Nitrogen cycle - Clostridioides difficile 630Derm
KEGG pathway pdf01310
Organism: Clostridioides difficile 630Derm (Prokaryotes > Bacteria > Clostridia > Clostridioides)
Derived from the reference map by orthology, which does not show that the pathway is active here.
Class: Pathway map

This map is essentially the same as map00910 Nitrogen metabolism, but an emphasis here is how chemical compounds are transformed as a biogeochemical cycle and how different microorganisms are involved in specific transformation processes represented by KEGG module M numbers. They include: nitrogen fixation of converting atmospheric nitrogen to ammonia by diazotrophs, such as Rhizobium and Klebsiella, nitrification or oxidation of ammonia to nitrite and nitrate by denitrifying bacteria, such as Nitrosospira, denitrification or reduction of nitrate ultimately to molecular nitrogen by denitrifying bacteria, such as Pseudomonas, dissimilatory nitrate reduction from nitrate to ammonia by many bacteria including Enterobacteria, and annamox or anaerobic ammonium oxidation for conversion of nitrite and ammonium ion directly to molecular nitrogen by certain Planctomycetota. In the nitrogen cycle, eukaryotes are involved only in the energy-consuming assimilatory nitrate reduction. More details of organism groups responsible for each transformation step can be viewed from Taxonomy mapping.

Reactions:
  Nitrite => Ammonia. Ammonia + 2 H2O + 6 Oxidized ferredoxin <=> Nitrite + 6 Reduced ferredoxin + 6 H+ (R00790, EC 1.7.7.1). Catalysed by ferredoxin-nitrite reductase: CD630DERM_24310.
